Cardiolipin Biosynthesis CL(i-12:0/a-21:0/i-14:0/i-19:0) (SMP0050570, PW051478)

Organism: Homo sapiens
Category: Disease

Summary:
Cardiolipin (CL) is an important component of the inner mitochondrial membrane where it constitutes about 20% of the total lipid composition. It is essential for the optimal function of numerous enzymes that are involved in mitochondrial energy metabolism. (Wikipedia) Cardiolipin biosynthesis occurs mainly in the mitochondria, but there also exists an alternative synthesis route for CDP-diacylglycerol that takes place in the endoplasmic reticulum. This second route may supplement this pathway. All membrane-localized enzymes are coloured dark green in the image. First, dihydroxyacetone phosphate (or glycerone phosphate) from glycolysis is used by the cytosolic enzyme glycerol-3-phosphate dehydrogenase [NAD(+)] to synthesize sn-glycerol 3-phosphate. Second, the mitochondrial outer membrane enzyme glycerol-3-phosphate acyltransferase esterifies an acyl-group to the sn-1 position of sn-glycerol 3-phosphate to form 1-acyl-sn-glycerol 3-phosphate (lysophosphatidic acid or LPA). Third, the enzyme 1-acyl-sn-glycerol-3-phosphate acyltransferase converts LPA into phosphatidic acid (PA or 1,2-diacyl-sn-glycerol 3-phosphate) by esterifying an acyl-group to the sn-2 position of the glycerol backbone. PA is then transferred to the inner mitochondrial membrane to continue cardiolipin synthesis. Fourth, magnesium-dependent phosphatidate cytidylyltransferase catalyzes the conversion of PA into CDP-diacylglycerol. Fifth, CDP-diacylglycerol--glycerol-3-phosphate 3-phosphatidyltransferase synthesizes phosphatidylglycerophosphate (PGP). Sixth, phosphatidylglycerophosphatase and protein-tyrosine phosphatase dephosphorylates PGP to form phosphatidylglycerol (PG). Last, cardiolipin synthase catalyzes the synthesis of cardiolipin by transferring a phosphatidyl group from a second CDP-diacylglycerol to PG. It requires a divalent metal cation cofactor. Newly synthesized cardiolipins undergo remodeling, a process carried out by the enzyme tafazzin. A mutated tafazzin gene disrupts this post-synthetic remodeling and causes Barth syndrome (BTHS), an X-linked human disease (PMID: 16973164). BTHS patients seem to lack acyl specificity and consequently, many potential cardiolipin species can exist (PMID: 16226238).

Reactions:
1. NADH + Dihydroxyacetone phosphate + Hydrogen Ion => NAD + Glycerol 3-phosphate; catalysed by Glycerol-3-phosphate dehydrogenase [NAD(+)], cytoplasmic (GPD1)
2. Isododecanoyl-CoA + Glycerol 3-phosphate => Coenzyme A + LPA(i-12:0/0:0); catalysed by Glycerol-3-phosphate acyltransferase 1, mitochondrial (GPAM)
3. LPA(i-12:0/0:0) + Anteisoheneicosanoyl-CoA => Coenzyme A + PA(i-12:0/a-21:0); catalysed by 1-acyl-sn-glycerol-3-phosphate acyltransferase epsilon (AGPAT5)
4. Cytidine triphosphate + PA(i-12:0/a-21:0) => CDP-DG(i-12:0/a-21:0) + Pyrophosphate; catalysed by Phosphatidate cytidylyltransferase 2 (CDS2); EC 2.7.7.41
5. CDP-DG(i-12:0/a-21:0) + Glycerol 3-phosphate => Cytidine monophosphate + PGP(i-12:0/a-21:0); catalysed by CDP-diacylglycerol--glycerol-3-phosphate 3-phosphatidyltransferase, mitochondrial (PGS1); EC 2.7.8.5
6. Water + PGP(i-12:0/a-21:0) => Phosphate + PG(i-12:0/a-21:0); catalysed by Phosphatidylglycerophosphatase and protein-tyrosine phosphatase 1 (PTPMT1)
7. CDP-DG(i-14:0/i-19:0) + PG(i-12:0/a-21:0) => Cytidine monophosphate + CL(i-12:0/a-21:0/i-14:0/i-19:0); catalysed by Cardiolipin synthase (CRLS1)

Linked pathways:
Glycolysis via Dihydroxyacetone phosphate

Proteins:
Phosphatidate cytidylyltransferase 2 (CDS2, O95674); Cardiolipin synthase (CRLS1, Q9UJA2); CDP-diacylglycerol--glycerol-3-phosphate 3-phosphatidyltransferase, mitochondrial (PGS1, Q32NB8); Glycerol-3-phosphate acyltransferase 1, mitochondrial (GPAM, Q9HCL2); Glycerol-3-phosphate dehydrogenase [NAD(+)], cytoplasmic (GPD1, P21695); Phosphatidylglycerophosphatase and protein-tyrosine phosphatase 1 (PTPMT1, Q8WUK0); 1-acyl-sn-glycerol-3-phosphate acyltransferase epsilon (AGPAT5, Q9NUQ2)

Metabolites:
Anteisoheneicosanoyl-CoA; CDP-DG(i-12:0/a-21:0); CDP-DG(i-14:0/i-19:0); CL(i-12:0/a-21:0/i-14:0/i-19:0); Coenzyme A; Cytidine monophosphate; Cytidine triphosphate; Dihydroxyacetone phosphate; Glycerol 3-phosphate; Hydrogen Ion; Isododecanoyl-CoA; LPA(i-12:0/0:0); NAD; NADH; PA(i-12:0/a-21:0); PG(i-12:0/a-21:0); PGP(i-12:0/a-21:0); Phosphate; Pyrophosphate; Water

References:
PMID 16678169, PMID 21173190, PMID 22409430, PMID 18238778, PMID 16460752, PMID 24549054, PMID 7772607, PMID 14702039, PMID 17974005